Model Exported from COBRA Toolbox (pwendering/COMMIT): Reactions with no subsystem (part 1 of 7)
Organism: an organism or community that the file does not name
1614 reactions and 706 genes.

- H+ + NADH + 2-Dehydro-D-gluconate → D-Gluconate + NAD+ in the cytosol. MNXR94783_c, encoded by Soil782|Soil782.peg.1799.
- H+ + NADPH + 5-Dehydro-D-gluconate ⇌ D-Gluconate + NADP+ in the cytosol. MNXR95065_c, encoded by Soil782|Soil782.peg.543.
- ATP + D-Gluconate → H+ + 6-Phospho-D-gluconate + ADP in the cytosol. MNXR100390_c, encoded by Soil782|Soil782.peg.1030 or Soil782|Soil782.peg.2580.
- 6-Phospho-D-gluconate + NADP+ → CO2 + D-Ribulose 5-phosphate + NADPH in the cytosol. MNXR100389_c, encoded by Soil782|Soil782.peg.1016 or Soil782|Soil782.peg.3233.
- D-Ribulose 5-phosphate → H+ + 3,4-dihydroxy-2-butanone 4-phosphate + Formate in the cytosol. MNXR97178_c, encoded by Soil782|Soil782.peg.1684 or Soil782|Soil782.peg.1685.
- 3,4-dihydroxy-2-butanone 4-phosphate + 4-(1-D-Ribitylamino)-5-aminouracil ⇌ H+ + 6,7-Dimethyl-8-(1-D-ribityl)lumazine + 2 H2O + Phosphate in the cytosol. MNXR97501_c, encoded by Soil782|Soil782.peg.1686.
- H+ + 2 6,7-Dimethyl-8-(1-D-ribityl)lumazine → Riboflavin + 4-(1-D-Ribitylamino)-5-aminouracil in the cytosol. MNXR103430_c, encoded by Soil782|Soil782.peg.1683.
- Riboflavin + ATP → H+ + FMN + ADP in the cytosol. MNXR103429_c, encoded by Soil782|Soil782.peg.2177 or Soil782|Soil782.peg.2802.
- H+ + FMN + ATP → Diphosphate + FAD in the cytosol. MNXR95501_c, encoded by Soil782|Soil782.peg.2177.
- 0.00650293 Fe2+ + 0.214074 L-Proline + 0.000557809 CoA + 0.139553 UTP + 0.00504062 Calcium + 0.0917461 L-Histidine + 0.436303 L-Leucine + 0.245675 L-Threonine + 0.233442 L-Asparagine + 0.000330231 Zinc + 0.000215957 S-Adenosyl-L-methionine + 0.000215957 Pyridoxal 5'-phosphate + 0.000215957 5,10-Methylenetetrahydrofolate + 0.00756142 Fe3+ + 0.409798 L-Valine + 47.0666 H2O + 9.68419e-05 Menaquinol 8 + 0.000669178 Mn2+ + 0.281354 L-Isoleucine + 0.000215957 10-Formyltetrahydrofolate + 0.000215957 Thiamine diphosphate + 0.000215957 Riboflavin + 0.0253397 DATP + 0.59329 Glycine + 52.4155 ATP + 0.497466 L-Alanine + 0.000215957 FAD + 0.0261638 DGTP + 0.0261638 DCTP + 0.254849 L-Glutamine + 0.0253397 DTTP + 0.233442 L-Aspartate + 0.00504062 Chloride + 0.000432883 NADP+ + 0.208303 GTP + 0.208977 L-Serine + 0.0886878 L-Cysteine + 0.004201 Sulfate + 0.148832 L-Methionine + 0.129292 CTP + 0.000686609 Cu2+ + 0.00840103 Magnesium + 0.286451 L-Arginine + 0.133541 L-Tyrosine + 0.332324 L-Lysine + 0.000215957 5,6,7,8-Tetrahydrofolate + 0.00177318 NAD+ + 0.254849 L-Glutamate + 9.68419e-05 Co2+ + 0.0550478 L-Tryptophan + 0.189029 Potassium + 0.179414 L-Phenylalanine + 0.0968419 Undecaprenyl-diphospho-N-acetylmuramoyl-(N-acetylglucosamine)-L-ala-D-glu-meso-2,6-diaminopimeloyl-D-ala-D-ala → 52.2462 H+ + 0.749462 Diphosphate + 52.2462 ADP + 52.242 Phosphate + Biomass in the cytosol. BIOMASS_Reaction, no gene assigned.
- Formate + NAD+ → NADH + CO2 in the cytosol. MNXR99475_c, encoded by Soil782|Soil782.peg.3024 and Soil782|Soil782.peg.3025.
- Oxalate + Formyl-CoA ⇌ Formate + Oxalyl-CoA in the cytosol. MNXR99616_c, encoded by Soil782|Soil782.peg.553.
- N-Formyl-L-glutamate + H2O ⇌ Formate + L-Glutamate in the cytosol. MNXR101945_c, encoded by Soil782|Soil782.peg.2260.
- H2O + Formamidopyrimidine nucleoside triphosphate ⇌ H+ + 2 5 Diaminopyrimidine nucleoside triphosphate + Formate in the cytosol. MNXR138945_c, encoded by Soil782|Soil782.peg.3131 or Soil782|Soil782.peg.1113.
- 2 5 Diaminopyrimidine nucleoside triphosphate ⇌ 2 5 Diamino 6 5 triphosphoryl 3 4 trihydroxy 2 oxopentyl amino 4 oxopyrimidine in the cytosol. MNXR105383_c, encoded by Soil782|Soil782.peg.1113 or Soil782|Soil782.peg.3131.
- 2 5 Diamino 6 5 triphosphoryl 3 4 trihydroxy 2 oxopentyl amino 4 oxopyrimidine → H2O + 7 8 Dihydroneopterin 3 triphosphate in the cytosol. MNXR105370_c, encoded by Soil782|Soil782.peg.3131 or Soil782|Soil782.peg.1113.
- 3 H2O + 7 8 Dihydroneopterin 3 triphosphate → 3 H+ + Dihydroneopterin + 3 Phosphate in the cytosol. MNXR139295_c, encoded by Soil782|Soil782.peg.2293 or Soil782|Soil782.peg.2297.
- Dihydroneopterin → 2 Amino 4 hydroxy 6 hydroxymethyl 7 8 dihydropteridine C7H9N5O2 + Glycolaldehyde in the cytosol. MNXR138235_c, no gene assigned.
- 2 Amino 4 hydroxy 6 hydroxymethyl 7 8 dihydropteridine C7H9N5O2 + ATP → H+ + AMP + 2 Amino 4 hydroxy 6 hydroxymethyl 7 8 dihydropteridine diphosphate C7H8N5O8P2 in the cytosol. MNXR138523_c, encoded by Soil782|Soil782.peg.1116.
- 4-Aminobenzoate + 2 Amino 4 hydroxy 6 hydroxymethyl 7 8 dihydropteridine diphosphate C7H8N5O8P2 → Diphosphate + Dihydropteroate in the cytosol. MNXR138353_c, encoded by Soil782|Soil782.peg.1114 or Soil782|Soil782.peg.2871.
- ATP + L-Glutamate + Dihydropteroate → H+ + 7,8-Dihydrofolate + ADP + Phosphate in the cytosol. MNXR138234_c, encoded by Soil782|Soil782.peg.2672.
- H+ + 7,8-Dihydrofolate + NADPH ⇌ NADP+ + 5,6,7,8-Tetrahydrofolate in the cytosol. MNXR97401_c, encoded by Soil782|Soil782.peg.244 or Soil782|Soil782.peg.592.
- 10-Formyltetrahydrofolate + 5-Amino-1-(5-Phospho-D-ribosyl)imidazole-4-carboxamide ⇌ 5-Formamido-1-(5-phospho-D-ribosyl)imidazole-4-carboxamide + 5,6,7,8-Tetrahydrofolate in the cytosol. MNXR95639_c, encoded by Soil782|Soil782.peg.2511.
- IMP + H2O ⇌ 5-Formamido-1-(5-phospho-D-ribosyl)imidazole-4-carboxamide in the cytosol. MNXR100783_c, encoded by Soil782|Soil782.peg.2511.
- 10-Formyltetrahydrofolate + 5-Amino-1-(5-Phospho-D-ribosyl)imidazole-4-carboxamide ⇌ 5-Formamido-1-(5-phospho-D-ribosyl)imidazole-4-carboxamide + Tetrahydrofolate in the cytosol. MNXR139287_c, encoded by Soil782|Soil782.peg.2511 and Soil782|Soil782.peg.2511.
- 5-Amino-1-(5-Phospho-D-ribosyl)imidazole-4-carboxamide + a 10-formyltetrahydrofolate ⇌ 5-Formamido-1-(5-phospho-D-ribosyl)imidazole-4-carboxamide + Tetrahydrofolate in the cytosol. MNXR140005_c, encoded by Soil782|Soil782.peg.2511.
- H2O + Glycine + 5 10 Methylenetetrahydrofolate ⇌ L-Serine + Tetrahydrofolate in the cytosol. MNXR141852_c, encoded by Soil782|Soil782.peg.848 or Soil782|Soil782.peg.2500.
- L-Serine + L-Homocysteine → H2O + L-Cystathionine in the cytosol. MNXR138197_c, encoded by Soil782|Soil782.peg.219.
- H2O + L-Cystathionine → Ammonium + 2-Oxobutanoate + L-Cysteine in the cytosol. MNXR97012_c, encoded by Soil782|Soil782.peg.1453.
- H+ + 2-Oxobutanoate + Pyruvate → (S)-2-Aceto-2-hydroxybutanoate + CO2 in the cytosol. MNXR95260_c, encoded by Soil782|Soil782.peg.3073 or Soil782|Soil782.peg.755.
- H+ + (S)-2-Aceto-2-hydroxybutanoate + NADPH → (R)-2,3-Dihydroxy-3-methylpentanoate + NADP+ in the cytosol. MNXR100902_c, encoded by Soil782|Soil782.peg.1995.
- (R)-2,3-Dihydroxy-3-methylpentanoate → H2O + (S)-3-Methyl-2-oxopentanoate in the cytosol. MNXR97359_c, encoded by Soil782|Soil782.peg.211 or Soil782|Soil782.peg.555.
- 2-Oxoglutarate + L-Isoleucine ⇌ (S)-3-Methyl-2-oxopentanoate + L-Glutamate in the cytosol. MNXR96228_c, encoded by Soil782|Soil782.peg.2009.
- CoA + (S)-3-Methyl-2-oxopentanoate + NAD+ → NADH + CO2 + 2-Methylbutanoyl-CoA in the cytosol. MNXR102174_c, encoded by Soil782|Soil782.peg.888 or (Soil782|Soil782.peg.153 and Soil782|Soil782.peg.1571) or (Soil782|Soil782.peg.153 and Soil782|Soil782.peg.491) or (Soil782|Soil782.peg.491 and Soil782|Soil782.peg.888).
- O2 + 2 2-Methylbutanoyl-CoA → 2 H2O + 2 Trans-2-Methylbut-2-enoyl-CoA in the cytosol. MNXR95309_c, encoded by Soil782|Soil782.peg.2206 or Soil782|Soil782.peg.2809.
- H2O + Trans-2-Methylbut-2-enoyl-CoA → (S)-3-Hydroxy-2-methylbutyryl-CoA in the cytosol. MNXR97894_c, encoded by Soil782|Soil782.peg.141.
- (S)-3-Hydroxy-2-methylbutyryl-CoA + NAD+ ⇌ H+ + NADH + 2-Methyl-3-acetoacetyl-CoA in the cytosol. MNXR100550_c, no gene assigned.
- CoA + 2-Methyl-3-acetoacetyl-CoA → Acetyl-CoA + Propanoyl-CoA in the cytosol. MNXR95195_c, no gene assigned.
- CoA + 3-Oxooctadecanoyl-CoA ⇌ Acetyl-CoA + Palmitoyl-CoA (n-C16:0CoA) in the cytosol. MNXR95204_c, encoded by Soil782|Soil782.peg.1777 or Soil782|Soil782.peg.2677.
- Acetyl-CoA + ATP + Bicarbonate → H+ + Malonyl-CoA + ADP + Phosphate in the cytosol. MNXR95219_c, encoded by Soil782|Soil782.peg.2303.
- 3 H+ + Malonyl-CoA + 2 NADPH + Octanoate (n-C8:0) → CoA + CO2 + Decanoate (n-C10:0) + H2O + 2 NADP+ in the cytosol. MNXR99382_c, encoded by Soil782|Soil782.peg.237 or (Soil782|Soil782.peg.1779 and Soil782|Soil782.peg.3114).
- 3 H+ + Decanoate (n-C10:0) + Malonyl-CoA + 2 NADPH → CoA + CO2 + Dodecanoate (n-C12:0) + H2O + 2 NADP+ in the cytosol. MNXR99386_c, encoded by Soil782|Soil782.peg.237 or (Soil782|Soil782.peg.1779 and Soil782|Soil782.peg.3114).
- Dodecanoate (n-C12:0) + ATP + 2-Acyl-sn-glycero-3-phosphoethanolamine (n-C12:0) → Diphosphate + AMP + Phosphatidylethanolamine (didodecanoyl, n-C12:0) in the cytosol. MNXR94757_c, no gene assigned.
- Dodecanoate (n-C12:0) + ATP + 2-Acyl-sn-glycero-3-phosphoglycerol (n-C12:0) → Diphosphate + AMP + Phosphatidylglycerol (didodecanoyl, n-C12:0) in the cytosol. MNXR94771_c, no gene assigned.
- 3 H+ + Dodecanoate (n-C12:0) + Malonyl-CoA + 2 NADPH → CoA + CO2 + Tetradecanoate (n-C14:0) + H2O + 2 NADP+ in the cytosol. MNXR99390_c, encoded by Soil782|Soil782.peg.2106 or Soil782|Soil782.peg.237 or (Soil782|Soil782.peg.1779 and Soil782|Soil782.peg.3114).
- Tetradecanoate (n-C14:0) + ATP + 2-Acyl-sn-glycero-3-phosphoethanolamine (n-C14:0) → Diphosphate + AMP + Phosphatidylethanolamine (ditetradecanoyl, n-C14:0) in the cytosol. MNXR94758_c, no gene assigned.
- Tetradecanoate (n-C14:0) + ATP + 2-Acyl-sn-glycero-3-phosphoglycerol (n-C14:0) → Diphosphate + AMP + Phosphatidylglycerol (ditetradecanoyl, n-C14:0) in the cytosol. MNXR94772_c, no gene assigned.
- CoA + Tetradecanoate (n-C14:0) + ATP → Diphosphate + AMP + Tetradecanoyl-CoA (n-C14:0CoA) in the cytosol. MNXR99145_c, encoded by Soil782|Soil782.peg.1752 or Soil782|Soil782.peg.2078.
- Tetradecanoyl-CoA (n-C14:0CoA) + FAD ⇌ FADH2 + Trans-Tetradec-2-enoyl-CoA in the cytosol. MNXR95300_c, encoded by Soil782|Soil782.peg.3244.
- Tetradecenoyl-CoA (n-C14:1CoA) ⇌ Trans-Tetradec-2-enoyl-CoA in the cytosol. MNXR96940_c, encoded by Soil782|Soil782.peg.1052 or Soil782|Soil782.peg.115 or Soil782|Soil782.peg.141.
- H2O + Trans-Tetradec-2-enoyl-CoA → (S)-3-Hydroxytetradecanoyl-CoA in the cytosol. MNXR97891_c, encoded by Soil782|Soil782.peg.141.
- (S)-3-Hydroxytetradecanoyl-CoA + NAD+ → H+ + NADH + 3-Oxotetradecanoyl-CoA in the cytosol. MNXR100547_c_2, encoded by Soil782|Soil782.peg.1404 or Soil782|Soil782.peg.2676.
- CoA + 3-Oxotetradecanoyl-CoA → Acetyl-CoA + Dodecanoyl-CoA (n-C12:0CoA) in the cytosol. MNXR95201_c_2, encoded by Soil782|Soil782.peg.1777 or Soil782|Soil782.peg.2677.
- Acetyl-CoA + L-Glutamate → H+ + CoA + N-Acetyl-L-glutamate in the cytosol. MNXR95259_c, encoded by Soil782|Soil782.peg.1127 or Soil782|Soil782.peg.2124.
- ATP + N-Acetyl-L-glutamate → N-Acetyl-L-glutamyl 5-phosphate + ADP in the cytosol. MNXR95256_c, encoded by Soil782|Soil782.peg.2123.
- H+ + N-Acetyl-L-glutamyl 5-phosphate + NADPH → N-Acetyl-L-glutamate 5-semialdehyde + NADP+ + Phosphate in the cytosol. MNXR95530_c, encoded by Soil782|Soil782.peg.2125.
- 2-Oxoglutarate + N2-Acetyl-L-ornithine ⇌ N-Acetyl-L-glutamate 5-semialdehyde + L-Glutamate in the cytosol. MNXR95388_c, encoded by Soil782|Soil782.peg.2122.
- 2-Oxoglutarate + L-Alanine ⇌ Pyruvate + L-Glutamate in the cytosol. MNXR95698_c, encoded by Soil782|Soil782.peg.396.
- H+ + 2 Pyruvate → (S)-2-Acetolactate + CO2 in the cytosol. MNXR95271_c, encoded by Soil782|Soil782.peg.1994 or Soil782|Soil782.peg.3073 or Soil782|Soil782.peg.755 or (Soil782|Soil782.peg.1993 and Soil782|Soil782.peg.1994).
- H+ + (S)-2-Acetolactate + NADPH → (R)-2,3-Dihydroxy-3-methylbutanoate + NADP+ in the cytosol. MNXR97523_c_2, encoded by Soil782|Soil782.peg.1995.
- (R)-2,3-Dihydroxy-3-methylbutanoate → H2O + 3-Methyl-2-oxobutanoate in the cytosol. MNXR97358_c, encoded by Soil782|Soil782.peg.1992 or Soil782|Soil782.peg.211 or Soil782|Soil782.peg.555.
- H2O + Acetyl-CoA + 3-Methyl-2-oxobutanoate → H+ + CoA + 3-Carboxy-3-hydroxy-4-methylpentanoate in the cytosol. MNXR100879_c, encoded by Soil782|Soil782.peg.2757.
- 2-Isopropylmaleate + H2O ⇌ 3-Carboxy-3-hydroxy-4-methylpentanoate in the cytosol. MNXR100826_c, encoded by Soil782|Soil782.peg.2027 and Soil782|Soil782.peg.2028.
- 3-Carboxy-3-hydroxy-4-methylpentanoate → 3-Carboxy-2-hydroxy-4-methylpentanoate in the cytosol. MNXR113536_c, encoded by Soil782|Soil782.peg.2027 or Soil782|Soil782.peg.2028.
- NAD+ + 3-Carboxy-2-hydroxy-4-methylpentanoate → H+ + NADH + 3-Carboxy-4-methyl-2-oxopentanoate in the cytosol. MNXR100878_c, encoded by Soil782|Soil782.peg.2008.
- H+ + 3-Carboxy-4-methyl-2-oxopentanoate → CO2 + 4-Methyl-2-oxopentanoate in the cytosol. MNXR102180_c, spontaneous (no gene).
- L-Leucine + 2-Oxoglutarate ⇌ 4-Methyl-2-oxopentanoate + L-Glutamate in the cytosol. MNXR96229_c, encoded by Soil782|Soil782.peg.2009.
- CoA + 4-Methyl-2-oxopentanoate + NAD+ → NADH + CO2 + Isovaleryl-CoA in the cytosol. MNXR102172_c, encoded by Soil782|Soil782.peg.888 or (Soil782|Soil782.peg.153 and Soil782|Soil782.peg.1571) or (Soil782|Soil782.peg.153 and Soil782|Soil782.peg.491) or (Soil782|Soil782.peg.491 and Soil782|Soil782.peg.888).
- 3-Methylbutanoic acid + Succinyl-CoA ⇌ Succinate + Isovaleryl-CoA in the cytosol. MNXR102149_c, no gene assigned.
- Methylisocitrate ⇌ Pyruvate + Succinate in the cytosol. MNXR138582_c, encoded by Soil782|Soil782.peg.1491.
- Pyruvate + L-Arginine ⇌ 2-Oxoarginine + L-Alanine in the cytosol. MNXR96038_c, no gene assigned.
- H+ + 2-Oxoarginine → CO2 + 4-Guanidinobutanal in the cytosol. MNXR102132_c, encoded by Soil782|Soil782.peg.3073.
- 4-Guanidinobutanal + H2O + NAD+ → 2 H+ + NADH + 4 Guanidinobutanoate C5H11N3O2 in the cytosol. MNXR100083_c, no gene assigned.
- 4 Guanidinobutanoate C5H11N3O2 + H2O → Urea + 4-Aminobutanoate in the cytosol. MNXR100467_c, encoded by Soil782|Soil782.peg.3072.
- Urea + CO2 + H2O + ATP → 2 H+ + Allophanate + ADP + Phosphate in the cytosol. MNXR124092_c, encoded by Soil782|Soil782.peg.2207 or Soil782|Soil782.peg.2609 or Soil782|Soil782.peg.2311 or Soil782|Soil782.peg.1517.
- 3 H+ + Allophanate + H2O → 2 CO2 + 2 Ammonium in the cytosol. MNXR95786_c, encoded by Soil782|Soil782.peg.2608.
- 4-Aminobutanoate + 2-Oxoglutarate → Succinic semialdehyde + L-Glutamate in the cytosol. MNXR95186_c, encoded by Soil782|Soil782.peg.194.
- Succinic semialdehyde + Isochorismate → Pyruvate + 2-Succinyl-6-hydroxy-2,4-cyclohexadiene-1-carboxylate in the cytosol. MNXR104370_c, encoded by Soil782|Soil782.peg.163.
- 2-Succinyl-6-hydroxy-2,4-cyclohexadiene-1-carboxylate → O-Succinylbenzoate + H2O in the cytosol. MNXR104613_c, encoded by Soil782|Soil782.peg.1260 or Soil782|Soil782.peg.161.
- CoA + O-Succinylbenzoate + ATP → Diphosphate + O-Succinylbenzoyl-CoA + AMP in the cytosol. MNXR104612_c, encoded by Soil782|Soil782.peg.110.
- O-Succinylbenzoyl-CoA → CoA + 1,4-Dihydroxy-2-naphthoate in the cytosol. MNXR102012_c, encoded by Soil782|Soil782.peg.111.
- 1,4-Dihydroxy-2-naphthoate + All-trans-Octaprenyl diphosphate → H+ + Diphosphate + CO2 + 2-Demethylmenaquinone 8 in the cytosol. MNXR97406_c, encoded by Soil782|Soil782.peg.109.
- H+ + S-Adenosyl-L-methionine + 2-Demethylmenaquinone 8 → S-Adenosyl-L-homocysteine + Menaquinol 8 in the cytosol. MNXR95822_c, encoded by Soil782|Soil782.peg.169.
- S-Adenosyl-L-homocysteine + H2O ⇌ Homocysteine + Adenosine in the cytosol. MNXR95492_c, encoded by Soil782|Soil782.peg.2421.
- Homocysteine + L-Serine ⇌ H2O + Cystathionine in the cytosol. MNXR106903_c, encoded by Soil782|Soil782.peg.219.
- H+ + Succinate + Cystathionine ⇌ L-Cysteine + O-Succinyl-L-homoserine in the cytosol. MNXR107552_c, encoded by Soil782|Soil782.peg.1453.
- D-4'-Phosphopantothenate + L-Cysteine + CTP → H+ + CDP + N-((R)-4-Phosphopantothenoyl)-L-cysteine + Phosphate in the cytosol. MNXR103118_c, encoded by Soil782|Soil782.peg.2725.
- ATP + CMP ⇌ CDP + ADP in the cytosol. MNXR97047_c, encoded by Soil782|Soil782.peg.1121 or Soil782|Soil782.peg.1502.
- CDP + Reduced thioredoxin → Oxidized thioredoxin + H2O + DCDP in the cytosol. MNXR104064_c, encoded by Soil782|Soil782.peg.1006 or Soil782|Soil782.peg.1626 or Soil782|Soil782.peg.216 or (Soil782|Soil782.peg.1627 and Soil782|Soil782.peg.1628).
- H+ + Oxidized thioredoxin + NADPH → NADP+ + Reduced thioredoxin in the cytosol. MNXR104766_c, encoded by Soil782|Soil782.peg.1005 or Soil782|Soil782.peg.1006 or Soil782|Soil782.peg.216 or Soil782|Soil782.peg.3128.
- L-Methionine Sulfoxide + Reduced thioredoxin → Oxidized thioredoxin + H2O + L-Methionine in the cytosol. MNXR101484_c, encoded by Soil782|Soil782.peg.1006 or Soil782|Soil782.peg.216 or Soil782|Soil782.peg.3236 or (Soil782|Soil782.peg.1006 and Soil782|Soil782.peg.3236) or (Soil782|Soil782.peg.216 and Soil782|Soil782.peg.3236).
- H+ + Thiosulfate + O Acetyl L homoserine C6H11NO4 + 2 Reduced thioredoxin ⇌ 3 Sulfite + 2 Oxidized thioredoxin + Acetate + L-Homocysteine in the cytosol. MNXR138033_c, encoded by Soil782|Soil782.peg.220 or Soil782|Soil782.peg.874 or Soil782|Soil782.peg.1290.
- 5 H+ + 3 NADH + Sulfite → 3 H2O + 3 NAD+ + Hydrogen sulfide in the cytosol. MNXR104457_c, no gene assigned.
- O Acetyl L homoserine C6H11NO4 + Hydrogen sulfide → H+ + Acetate + L-Homocysteine in the cytosol. MNXR138035_c, encoded by Soil782|Soil782.peg.1290.
- L-Serine + L-Homocysteine → L Cystathionine C7H14N2O4S + H2O in the cytosol. MNXR138198_c, no gene assigned.
- L Cystathionine C7H14N2O4S + H2O → Ammonium + 2-Oxobutanoate + L-Cysteine in the cytosol. MNXR97014_c, encoded by Soil782|Soil782.peg.1453.
- CoA + 2-Oxobutanoate + NAD+ → NADH + CO2 + Propanoyl-CoA in the cytosol. MNXR102133_c, encoded by Soil782|Soil782.peg.888 or (Soil782|Soil782.peg.491 and Soil782|Soil782.peg.888).
- ATP + Bicarbonate + Propanoyl-CoA → H+ + ADP + (S)-Methylmalonyl-CoA + Phosphate in the cytosol. MNXR103100_c, encoded by Soil782|Soil782.peg.2207 or Soil782|Soil782.peg.2208 or Soil782|Soil782.peg.2311.
- Pyruvate + (S)-Methylmalonyl-CoA ⇌ Oxaloacetate + Propanoyl-CoA in the cytosol. MNXR106756_c, encoded by Soil782|Soil782.peg.1517.
- 2-Oxoglutarate + L-Aspartate ⇌ Oxaloacetate + L-Glutamate in the cytosol. MNXR96079_c, encoded by Soil782|Soil782.peg.266 or Soil782|Soil782.peg.396 or Soil782|Soil782.peg.415.
- H2O + Acetyl-CoA + Oxaloacetate → H+ + CoA + Citrate in the cytosol. MNXR96920_c, encoded by Soil782|Soil782.peg.1490 or Soil782|Soil782.peg.416.
- Citrate ⇌ Isocitrate in the cytosol. MNXR95384_c, encoded by Soil782|Soil782.peg.1601.
- NADP+ + Isocitrate ⇌ CO2 + 2-Oxoglutarate + NADPH in the cytosol. MNXR100781_c, encoded by Soil782|Soil782.peg.2510.
- H+ + Lipoamide C8H15NOS2 + 2-Oxoglutarate ⇌ CO2 + S Succinyldihydrolipoamide C12H20NO4S2 in the cytosol. MNXR95657_c, no gene assigned.
- CoA + S Succinyldihydrolipoamide C12H20NO4S2 → Dihydrolipoamide C8H17NOS2 + Succinyl-CoA in the cytosol. MNXR95656_c, encoded by Soil782|Soil782.peg.1570.
- CoA + S-Acetyldihydrolipoamide ⇌ Dihydrolipoamide C8H17NOS2 + Acetyl-CoA in the cytosol. MNXR102430_c, encoded by Soil782|Soil782.peg.153.
- Dihydrolipoamide C8H17NOS2 + NAD+ → H+ + NADH + Lipoamide C8H15NOS2 in the cytosol. MNXR100066_c, encoded by Soil782|Soil782.peg.2319 or Soil782|Soil782.peg.491.
- H+ + Lipoamide C8H15NOS2 + Pyruvate → CO2 + S-Acetyldihydrolipoamide in the cytosol. MNXR102427_c, encoded by Soil782|Soil782.peg.491 or (Soil782|Soil782.peg.151 and Soil782|Soil782.peg.889).
- Lipoamide C8H15NOS2 + 2 Hydroxyethyl ThPP ⇌ Thiamine diphosphate + S-Acetyldihydrolipoamide in the cytosol. MNXR102429_c, encoded by Soil782|Soil782.peg.2110 or Soil782|Soil782.peg.876 or Soil782|Soil782.peg.875 or Soil782|Soil782.peg.2109 or Soil782|Soil782.peg.877 or Soil782|Soil782.peg.889 or (Soil782|Soil782.peg.2212 and Soil782|Soil782.peg.890) or Soil782|Soil782.peg.2213.
- H+ + 2-Oxoglutarate + Thiamine diphosphate → CO2 + Succinate semialdehyde-thiamin diphosphate anion in the cytosol. MNXR102244_c, encoded by Soil782|Soil782.peg.163.
- Isochorismate + Succinate semialdehyde-thiamin diphosphate anion → Pyruvate + Thiamine diphosphate + 2-Succinyl-6-hydroxy-2,4-cyclohexadiene-1-carboxylate in the cytosol. MNXR104371_c, encoded by Soil782|Soil782.peg.163.
- Pyruvate + L-Aspartate 4-semialdehyde → H+ + 2 H2O + 2,3-Dihydrodipicolinate in the cytosol. MNXR97394_c, encoded by Soil782|Soil782.peg.1741 or Soil782|Soil782.peg.2164.
- H+ + NADPH + 2,3-Dihydrodipicolinate → NADP+ + 2,3,4,5-Tetrahydrodipicolinate in the cytosol. MNXR138232_c, encoded by Soil782|Soil782.peg.2167.
- H2O + Succinyl-CoA + 2,3,4,5-Tetrahydrodipicolinate → CoA + N-Succinyl-2-L-amino-6-oxoheptanedioate in the cytosol. MNXR138858_c, encoded by Soil782|Soil782.peg.420.
- N-Succinyl-LL-2,6-diaminoheptanedioate + 2-Oxoglutarate ⇌ N-Succinyl-2-L-amino-6-oxoheptanedioate + L-Glutamate in the cytosol. MNXR104301_c, encoded by Soil782|Soil782.peg.2064 or Soil782|Soil782.peg.415.
- 2-Oxoglutarate + 5-Aminopentanoate ⇌ 5-Oxopentanoate + L-Glutamate in the cytosol. MNXR95904_c, no gene assigned.
- 5-Oxopentanoate + H2O + NAD+ → 2 H+ + NADH + Glutarate in the cytosol. MNXR102248_c, encoded by Soil782|Soil782.peg.1933 or Soil782|Soil782.peg.2412.
- Glutarate + CoA + ATP → Glutaryl-CoA + ADP + Phosphate in the cytosol. MNXR100212_c, no gene assigned.
- H+ + FAD + Glutaryl-CoA → CO2 + Crotonoyl-CoA + FADH2 in the cytosol. MNXR100293_c, encoded by Soil782|Soil782.peg.554.
- H+ + NADH + Crotonoyl-CoA → Butanoyl-CoA + NAD+ in the cytosol. MNXR95305_c, encoded by Soil782|Soil782.peg.2206 or Soil782|Soil782.peg.2809 or Soil782|Soil782.peg.3244 or Soil782|Soil782.peg.671.
- Butanoyl-CoA + Acetate ⇌ Acetyl-CoA + butanoate in the cytosol. MNXR106854_c, encoded by Soil782|Soil782.peg.2204.
- Acetyl-CoA + Acyl carrier protein ⇌ CoA + Acetyl-ACP in the cytosol. MNXR95376_c, encoded by Soil782|Soil782.peg.2079 or Soil782|Soil782.peg.2105 or Soil782|Soil782.peg.237.
- H+ + Acetyl-ACP + Malonyl-[acyl-carrier protein] → Acetoacetyl-ACP + CO2 + Acyl carrier protein in the cytosol. MNXR100912_c, encoded by Soil782|Soil782.peg.2079 or Soil782|Soil782.peg.2104.
- H+ + Acetoacetyl-ACP + NADPH ⇌ NADP+ + (3R)-3-Hydroxyacyl-[acyl-carrier protein] in the cytosol. MNXR94950_c, encoded by Soil782|Soil782.peg.1778 or Soil782|Soil782.peg.223 or Soil782|Soil782.peg.2601 or Soil782|Soil782.peg.3050 or Soil782|Soil782.peg.543 or Soil782|Soil782.peg.579.
- (3R)-3-Hydroxyacyl-[acyl-carrier protein] → H2O + But-2-enoyl-[acyl-carrier protein] in the cytosol. MNXR94885_c, no gene assigned.
- H+ + NADH + But-2-enoyl-[acyl-carrier protein] → NAD+ + Butyryl-ACP (n-C4:0ACP) in the cytosol. MNXR97863_c, no gene assigned.
- H+ + Malonyl-[acyl-carrier protein] + Butyryl-ACP (n-C4:0ACP) → CO2 + 3-Oxohexanoyl-[acyl-carrier protein] + Acyl carrier protein in the cytosol. MNXR94963_c, encoded by Soil782|Soil782.peg.2079 or Soil782|Soil782.peg.2104.
- H+ + 3-Oxohexanoyl-[acyl-carrier protein] + NADPH ⇌ (R)-3-Hydroxyhexanoyl-[acyl-carrier protein] + NADP+ in the cytosol. MNXR94952_c, encoded by Soil782|Soil782.peg.1778 or Soil782|Soil782.peg.223 or Soil782|Soil782.peg.2601 or Soil782|Soil782.peg.3050 or Soil782|Soil782.peg.543 or Soil782|Soil782.peg.579.
- (R)-3-Hydroxyhexanoyl-[acyl-carrier protein] → H2O + Trans-Hex-2-enoyl-[acyl-carrier protein] in the cytosol. MNXR94887_c, no gene assigned.
- H+ + Trans-Hex-2-enoyl-[acyl-carrier protein] + NADPH → NADP+ + Hexanoyl-ACP (n-C6:0ACP) in the cytosol. MNXR97866_c, no gene assigned.
- H+ + Malonyl-[acyl-carrier protein] + Hexanoyl-ACP (n-C6:0ACP) → CO2 + 3-Oxooctanoyl-[acyl-carrier protein] + Acyl carrier protein in the cytosol. MNXR94964_c, encoded by Soil782|Soil782.peg.2079 or Soil782|Soil782.peg.2104.
- H+ + 3-Oxooctanoyl-[acyl-carrier protein] + NADPH → (R)-3-Hydroxyoctanoyl-[acyl-carrier protein] + NADP+ in the cytosol. MNXR94953_c, encoded by Soil782|Soil782.peg.551.
- (R)-3-Hydroxyoctanoyl-[acyl-carrier protein] → H2O + Trans-Oct-2-enoyl-[acyl-carrier protein] in the cytosol. MNXR94888_c, no gene assigned.
- H+ + Trans-Oct-2-enoyl-[acyl-carrier protein] + NADPH → NADP+ + Octanoyl-ACP (n-C8:0ACP) in the cytosol. MNXR97868_c, no gene assigned.
- H+ + Malonyl-[acyl-carrier protein] + Octanoyl-ACP (n-C8:0ACP) → CO2 + 3-Oxodecanoyl-[acyl-carrier protein] + Acyl carrier protein in the cytosol. MNXR94954_c, encoded by Soil782|Soil782.peg.2079 or Soil782|Soil782.peg.2104.
- H+ + 3-Oxodecanoyl-[acyl-carrier protein] + NADPH → NADP+ + (R)-3-Hydroxydecanoyl-[acyl-carrier protein] in the cytosol. MNXR94941_c, encoded by Soil782|Soil782.peg.551.
- (R)-3-Hydroxydecanoyl-[acyl-carrier protein] → H2O + Trans-Dec-2-enoyl-[acyl-carrier protein] in the cytosol. MNXR94876_c, no gene assigned.
- Trans-Dec-2-enoyl-[acyl-carrier protein] ⇌ Cis-dec-3-enoyl-[acyl-carrier protein] (n-C10:1) in the cytosol. MNXR104659_c, no gene assigned.
- H+ + Malonyl-[acyl-carrier protein] + Cis-dec-3-enoyl-[acyl-carrier protein] (n-C10:1) → CO2 + 3-oxo-cis-dodec-5-enoyl-[acyl-carrier protein] + Acyl carrier protein in the cytosol. MNXR94956_c, encoded by Soil782|Soil782.peg.2079 or Soil782|Soil782.peg.2104.
- H+ + NADPH + 3-oxo-cis-dodec-5-enoyl-[acyl-carrier protein] → NADP+ + (R)-3-hydroxy-cis-dodec-5-enoyl-[acyl-carrier protein] in the cytosol. MNXR94943_c, encoded by Soil782|Soil782.peg.1778 or Soil782|Soil782.peg.223 or Soil782|Soil782.peg.2601 or Soil782|Soil782.peg.3050 or Soil782|Soil782.peg.543 or Soil782|Soil782.peg.579.
- (R)-3-hydroxy-cis-dodec-5-enoyl-[acyl-carrier protein] → H2O + Trans-3-cis-5-dodecenoyl-[acyl-carrier protein] in the cytosol. MNXR94878_c, no gene assigned.
- H+ + NADH + Trans-3-cis-5-dodecenoyl-[acyl-carrier protein] → Cis-dodec-5-enoyl-[acyl-carrier protein] (n-C12:1) + NAD+ in the cytosol. MNXR97849_c, no gene assigned.
- H+ + Cis-dodec-5-enoyl-[acyl-carrier protein] (n-C12:1) + Malonyl-[acyl-carrier protein] → CO2 + 3-oxo-cis-myristol-7-eoyl-[acyl-carrier protein] + Acyl carrier protein in the cytosol. MNXR94958_c, encoded by Soil782|Soil782.peg.2079 or Soil782|Soil782.peg.2104.
- H+ + NADPH + 3-oxo-cis-myristol-7-eoyl-[acyl-carrier protein] → NADP+ + (R)-3-hydroxy-cis-myristol-7-eoyl-[acyl-carrier protein] in the cytosol. MNXR94945_c, encoded by Soil782|Soil782.peg.1778 or Soil782|Soil782.peg.223 or Soil782|Soil782.peg.2601 or Soil782|Soil782.peg.3050 or Soil782|Soil782.peg.543 or Soil782|Soil782.peg.579.
- (R)-3-hydroxy-cis-myristol-7-eoyl-[acyl-carrier protein] → H2O + Trans-3-cis-7-myristoleoyl-[acyl-carrier protein] in the cytosol. MNXR94880_c, no gene assigned.
- H+ + Trans-3-cis-7-myristoleoyl-[acyl-carrier protein] + NADPH → Cis-tetradec-7-enoyl-[acyl-carrier protein] (n-C14:1) + NADP+ in the cytosol. MNXR97854_c, no gene assigned.
- H+ + Cis-tetradec-7-enoyl-[acyl-carrier protein] (n-C14:1) + Malonyl-[acyl-carrier protein] → CO2 + 3-oxo-cis-palm-9-eoyl-[acyl-carrier protein] + Acyl carrier protein in the cytosol. MNXR94960_c, encoded by Soil782|Soil782.peg.2079 or Soil782|Soil782.peg.2104.
- H+ + NADPH + 3-oxo-cis-palm-9-eoyl-[acyl-carrier protein] → NADP+ + (R)-3-hydroxy-cis-palm-9-eoyl-[acyl-carrier protein] in the cytosol. MNXR94947_c, encoded by Soil782|Soil782.peg.1778 or Soil782|Soil782.peg.223 or Soil782|Soil782.peg.2601 or Soil782|Soil782.peg.3050 or Soil782|Soil782.peg.543 or Soil782|Soil782.peg.579.
- (R)-3-hydroxy-cis-palm-9-eoyl-[acyl-carrier protein] → H2O + Trans-3-cis-9-palmitoleoyl-[acyl-carrier protein] in the cytosol. MNXR94882_c, no gene assigned.
- H+ + Trans-3-cis-9-palmitoleoyl-[acyl-carrier protein] + NADPH → NADP+ + Cis-hexadec-9-enoyl-[acyl-carrier protein] (n-C16:1) in the cytosol. MNXR97858_c, no gene assigned.
- H+ + Malonyl-[acyl-carrier protein] + Cis-hexadec-9-enoyl-[acyl-carrier protein] (n-C16:1) → CO2 + 3-oxo-cis-vacc-11-enoyl-[acyl-carrier protein] + Acyl carrier protein in the cytosol. MNXR94962_c, encoded by Soil782|Soil782.peg.2079 or Soil782|Soil782.peg.2104.
- H+ + NADPH + 3-oxo-cis-vacc-11-enoyl-[acyl-carrier protein] → NADP+ + (R)-3-hydroxy-cis-vacc-11-enoyl-[acyl-carrier protein] in the cytosol. MNXR94949_c, encoded by Soil782|Soil782.peg.1778 or Soil782|Soil782.peg.223 or Soil782|Soil782.peg.2601 or Soil782|Soil782.peg.3050 or Soil782|Soil782.peg.543 or Soil782|Soil782.peg.579.
- (R)-3-hydroxy-cis-vacc-11-enoyl-[acyl-carrier protein] → H2O + Trans-3-cis-11-vacceoyl-[acyl-carrier protein] in the cytosol. MNXR94884_c, no gene assigned.
- H+ + NADH + Trans-3-cis-11-vacceoyl-[acyl-carrier protein] → NAD+ + Cis-octadec-11-enoyl-[acyl-carrier protein] (n-C18:1) in the cytosol. MNXR97861_c, no gene assigned.
- H+ + Cis-octadec-11-enoyl-[acyl-carrier protein] (n-C18:1) + Phosphate → Octadecanoyl-phosphate (n-C18:1) + Acyl carrier protein in the cytosol. MNXR95401_c, no gene assigned.
- Octadecanoyl-phosphate (n-C18:1) + H2O → 2 H+ + Octadecenoate (n-C18:1) + Phosphate in the cytosol. MNXR95882_c, encoded by Soil782|Soil782.peg.504.
- ATP + Octadecenoate (n-C18:1) + 2-Acyl-sn-glycero-3-phosphoethanolamine (n-C18:1) → Diphosphate + AMP + Phosphatidylethanolamine (dioctadec-11-enoyl, n-C18:1) in the cytosol. MNXR94763_c, no gene assigned.
- ATP + Octadecenoate (n-C18:1) + 2-Acyl-sn-glycero-3-phosphoglycerol (n-C18:1) → Diphosphate + AMP + Phosphatidylglycerol (dioctadec-11-enoyl, n-C18:1) in the cytosol. MNXR94777_c, no gene assigned.
- CoA + ATP + Octadecenoate (n-C18:1) → Diphosphate + AMP + Octadecenoyl-CoA (n-C18:1CoA) in the cytosol. MNXR99168_c, encoded by Soil782|Soil782.peg.1752 or Soil782|Soil782.peg.2078.
- Octadecenoyl-CoA (n-C18:1CoA) ⇌ Trans-Octadec-2-enoyl-CoA in the cytosol. MNXR96942_c, encoded by Soil782|Soil782.peg.1052 or Soil782|Soil782.peg.115 or Soil782|Soil782.peg.141.
- Stearoyl-CoA (n-C18:0CoA) + FAD ⇌ FADH2 + Trans-Octadec-2-enoyl-CoA in the cytosol. MNXR95317_c, encoded by Soil782|Soil782.peg.3244.
- (S)-3-Hydroxyoctadecanoyl-CoA ⇌ H2O + Trans-Octadec-2-enoyl-CoA in the cytosol. MNXR97893_c, encoded by Soil782|Soil782.peg.1052 or Soil782|Soil782.peg.115 or Soil782|Soil782.peg.141 or Soil782|Soil782.peg.2676.
- Octadecenoyl-CoA (n-C18:1CoA) + H2O → H+ + CoA + Octadecenoate (n-C18:1) in the cytosol. MNXR99134_c, encoded by Soil782|Soil782.peg.3253.
- 9 CoA + 8 H2O + ATP + Octadecenoate (n-C18:1) + 7 FAD + 8 NAD+ → 8 H+ + 8 NADH + Diphosphate + AMP + 9 Acetyl-CoA + 7 FADH2 in the cytosol. MNXR99246_c, encoded by Soil782|Soil782.peg.275.
- 8 H+ + Acetyl-CoA + 3 Malonyl-CoA + 6 NADPH → 4 CoA + 3 CO2 + 2 H2O + 6 NADP+ + Octanoate (n-C8:0) in the cytosol. MNXR99416_c, encoded by Soil782|Soil782.peg.237 or (Soil782|Soil782.peg.1779 and Soil782|Soil782.peg.3114).
- ATP + Octanoate (n-C8:0) + Acyl carrier protein → Diphosphate + AMP + Octanoyl-ACP (n-C8:0ACP) in the cytosol. MNXR95148_c, no gene assigned.
- Acetyl-CoA + D-Glucosamine 1-phosphate → H+ + CoA + N-Acetyl-D-glucosamine 1-phosphate in the cytosol. MNXR138455_c, encoded by Soil782|Soil782.peg.2380.
- N-Acetyl-D-glucosamine 6-phosphate ⇌ N-Acetyl-D-glucosamine 1-phosphate in the cytosol. MNXR137995_c, encoded by Soil782|Soil782.peg.331.
- H+ + UTP + N-Acetyl-D-glucosamine 1-phosphate → Diphosphate + UDP-N-acetyl-D-glucosamine in the cytosol. MNXR138899_c, encoded by Soil782|Soil782.peg.2380.
- UDP-N-acetyl-D-glucosamine + Phosphoenolpyruvate → Phosphate + UDP-N-acetyl-3-O-(1-carboxyvinyl)-D-glucosamine in the cytosol. MNXR138898_c, encoded by Soil782|Soil782.peg.2029.
- H+ + NADPH + UDP-N-acetyl-3-O-(1-carboxyvinyl)-D-glucosamine → NADP+ + UDP-N-acetylmuramate in the cytosol. MNXR138902_c, encoded by Soil782|Soil782.peg.238.
- ATP + L-Alanine + UDP-N-acetylmuramate → H+ + ADP + Phosphate + UDP-N-acetylmuramoyl-L-alanine in the cytosol. MNXR138901_c, encoded by Soil782|Soil782.peg.1542.
- ATP + D-Glutamate + UDP-N-acetylmuramoyl-L-alanine → H+ + ADP + Phosphate + UDP-N-acetylmuramoyl-L-alanyl-D-glutamate in the cytosol. MNXR138900_c, encoded by Soil782|Soil782.peg.1539.
- ATP + Meso-2,6-Diaminoheptanedioate + UDP-N-acetylmuramoyl-L-alanyl-D-glutamate → H+ + UDP-N-acetylmuramoyl-L-alanyl-D-gamma-glutamyl-meso-2,6-diaminopimelate + ADP + Phosphate in the cytosol. MNXR138890_c, encoded by Soil782|Soil782.peg.1536 or Soil782|Soil782.peg.1665.
- UDP-N-acetylmuramoyl-L-alanyl-D-gamma-glutamyl-meso-2,6-diaminopimelate + ATP + D-Alanyl-D-alanine → H+ + UDP-N-acetylmuramoyl-L-alanyl-D-glutamyl-meso-2,6-diaminopimeloyl-D-alanyl-D-alanine + ADP + Phosphate in the cytosol. MNXR109004_c, encoded by Soil782|Soil782.peg.1537.
- UDP-N-acetylmuramoyl-L-alanyl-D-glutamyl-meso-2,6-diaminopimeloyl-D-alanyl-D-alanine + Undecaprenyl phosphate → Undecaprenyl-diphospho-N-acetylmuramoyl-L-alanyl-D-glutamyl-meso-2,6-diaminopimeloyl-D-alanyl-D-alanine + UMP in the cytosol. MNXR102373_c, encoded by Soil782|Soil782.peg.1538.
- Undecaprenyl-diphospho-N-acetylmuramoyl-L-alanyl-D-glutamyl-meso-2,6-diaminopimeloyl-D-alanyl-D-alanine + UDP-N-acetyl-D-glucosamine → H+ + UDP + Undecaprenyl-diphospho-N-acetylmuramoyl-(N-acetylglucosamine)-L-ala-D-glu-meso-2,6-diaminopimeloyl-D-ala-D-ala in the cytosol. MNXR105037_c, encoded by Soil782|Soil782.peg.1541.
- H2O + UMP → Uridine + Phosphate in the cytosol. MNXR102032_c, encoded by Soil782|Soil782.peg.2633.
- Uridine + ATP → H+ + ADP + UMP in the cytosol. MNXR105162_c, encoded by Soil782|Soil782.peg.1299.
- ATP + UMP ⇌ UDP + ADP in the cytosol. MNXR105118_c, encoded by Soil782|Soil782.peg.1121 or Soil782|Soil782.peg.1502 or Soil782|Soil782.peg.2226.
- Undecaprenyl phosphate + UDPMurAcoyl L Ala D gamma Glu L Lys D Ala D Ala ⇌ MurAcoyl L Ala D gamma Glu L Lys D Ala D Ala diphospho undecaprenol + UMP in the cytosol. MNXR132731_c, encoded by Soil782|Soil782.peg.1538.
- UDPMurAcoyl L Ala D gamma Glu L Lys D Ala D Ala + di-trans,octa-cis-undecaprenyl phosphate ⇌ MurAcoyl L Ala D gamma Glu L Lys D Ala D Ala diphospho undecaprenol + UMP in the cytosol. MNXR109724_c, encoded by Soil782|Soil782.peg.1538.
- Uridine + GTP → H+ + GDP + UMP in the cytosol. MNXR105163_c, encoded by Soil782|Soil782.peg.1299.
- Uridine + ITP → H+ + IDP + UMP in the cytosol. MNXR105164_c, encoded by Soil782|Soil782.peg.1299.
- AMP + ITP ⇌ IDP + ADP in the cytosol. MNXR95453_c, encoded by Soil782|Soil782.peg.304.
- ATP + IDP → ITP + ADP in the cytosol. MNXR101941_c, encoded by Soil782|Soil782.peg.2674.
- Cytidine + ITP → H+ + CMP + IDP in the cytosol. MNXR100885_c, encoded by Soil782|Soil782.peg.1299.
- ITP + Oxaloacetate ⇌ CO2 + IDP + Phosphoenolpyruvate in the cytosol. MNXR106653_c, encoded by Soil782|Soil782.peg.1427.
- ITP + D-Tagatose 6-phosphate ⇌ D-Tagatose 1,6-biphosphate + IDP in the cytosol. MNXR108041_c, encoded by Soil782|Soil782.peg.256 or Soil782|Soil782.peg.2617 or Soil782|Soil782.peg.1156.
- CTP + D-Tagatose 6-phosphate ⇌ D-Tagatose 1,6-biphosphate + CDP in the cytosol. MNXR108039_c, encoded by Soil782|Soil782.peg.256 or Soil782|Soil782.peg.2617 or Soil782|Soil782.peg.1156.
- UTP + D-Tagatose 6-phosphate ⇌ D-Tagatose 1,6-biphosphate + 2 UDP in the cytosol. MNXR108040_c, encoded by Soil782|Soil782.peg.256 or Soil782|Soil782.peg.2617 or Soil782|Soil782.peg.1156.
- CDP + Glutaredoxin (reduced) → H2O + DCDP + Glutaredoxin (oxidized) in the cytosol. MNXR104065_c, encoded by Soil782|Soil782.peg.1627 and Soil782|Soil782.peg.1628.
- ATP + DCDP → DCTP + ADP in the cytosol. MNXR101939_c, encoded by Soil782|Soil782.peg.2674.
- H+ + H2O + DCTP → Ammonium + DUTP in the cytosol. MNXR97201_c, encoded by Soil782|Soil782.peg.452.
- H2O + DUTP → H+ + Diphosphate + DUMP in the cytosol. MNXR97822_c, encoded by Soil782|Soil782.peg.1593 or Soil782|Soil782.peg.2471.
- H2O + DUMP → Deoxyuridine + Phosphate in the cytosol. MNXR102028_c, encoded by Soil782|Soil782.peg.2633.
- ATP + Deoxyuridine → H+ + DUMP + ADP in the cytosol. MNXR97817_c, encoded by Soil782|Soil782.peg.1589.
- 5,10-Methylenetetrahydrofolate + DUMP → DTMP + 7,8-Dihydrofolate in the cytosol. MNXR104889_c, encoded by Soil782|Soil782.peg.245.
- H2O + DTMP → Thymidine + Phosphate in the cytosol. MNXR102035_c, encoded by Soil782|Soil782.peg.2633.
- ATP + Thymidine → H+ + DTMP + ADP in the cytosol. MNXR104885_c, encoded by Soil782|Soil782.peg.1589.
- DTMP + ATP → DTDP + ADP in the cytosol. MNXR97804_c, encoded by Soil782|Soil782.peg.155.
- NAD+ + TTP ⇌ H+ + DTDP + NADP+ in the cytosol. MNXR142368_c, encoded by Soil782|Soil782.peg.1480.
- DTDP + ATP ⇌ ADP + TTP in the cytosol. MNXR141917_c, encoded by Soil782|Soil782.peg.2674.
- DTDP + ATP → DTTP + ADP in the cytosol. MNXR101937_c, encoded by Soil782|Soil782.peg.2674.
- H2O + DTTP → H+ + Diphosphate + DTMP in the cytosol. MNXR97809_c, encoded by Soil782|Soil782.peg.2471.
- Thymidine + Phosphate ⇌ Thymine + 2-Deoxy-D-ribose 1-phosphate in the cytosol. MNXR138868_c, encoded by Soil782|Soil782.peg.2474.
- Deoxyuridine + Phosphate ⇌ Uracil + 2-Deoxy-D-ribose 1-phosphate in the cytosol. MNXR138258_c, no gene assigned.
- Deoxyadenosine + Phosphate ⇌ Adenine + 2-Deoxy-D-ribose 1-phosphate in the cytosol. MNXR138728_c, encoded by Soil782|Soil782.peg.2320.
- Deoxyguanosine + Phosphate ⇌ Guanine + 2-Deoxy-D-ribose 1-phosphate in the cytosol. MNXR138729_c, encoded by Soil782|Soil782.peg.2320.
- Phosphate + Deoxyinosine ⇌ Hypoxanthine + 2-Deoxy-D-ribose 1-phosphate in the cytosol. MNXR138730_c, encoded by Soil782|Soil782.peg.2320.
- H2O + Hypoxanthine + NAD+ → H+ + NADH + Xanthine in the cytosol. MNXR100747_c, encoded by Soil782|Soil782.peg.843 and Soil782|Soil782.peg.844.
- Xanthine + H2O + NAD+ → H+ + NADH + Urate in the cytosol. MNXR105225_c, encoded by Soil782|Soil782.peg.843 and Soil782|Soil782.peg.844.
- 2 H2O + O2 + Urate → CO2 + Hydrogen peroxide + Allantoin in the cytosol. MNXR105159_c, encoded by Soil782|Soil782.peg.198 and Soil782|Soil782.peg.872.